Pentose and glucuronate interconversions in an organism or community that the file does not name
Subsystem of 1080_or_mb1_mdr_rdr_dp_mb2_lib_bz_fix (JorgeAEP/JorgeEspejel_MasterThesis), a genome-scale metabolic model of an organism or community that the file does not name. It holds 4 reactions and 3 genes.
The model file names no subsystems; reactions are grouped by the subsystem or pathway that their identifiers have in BiGG, VMH, KEGG or MetaCyc, so a group may be only a fragment of its pathway.

1. Arabinose reductase (ARABR), EC 1.1.1.2, 1.1.1.21
   L-Arabinose + H+ + Nicotinamide adenine dinucleotide phosphate - reduced => L Arabinitol + Nicotinamide adenine dinucleotide phosphate  (cytosol)
   Genes: NOCFIE_02660
   MetaNetX MNXR95911

2. Ribitol transport in via proton symporter (Rbtt2)
   H+ [extracellular space] + Ribitol [extracellular space] => H+ [cytosol] + Ribitol [cytosol]
   MetaNetX MNXR104121

3. Ribitol dehydrogenase (RBTDG), EC 1.1.1.56
   Nicotinamide adenine dinucleotide + Ribitol <=> H+ + Nicotinamide adenine dinucleotide - reduced + D-Ribulose  (cytosol)
   Genes: NOCFIE_02942
   Rhea 20053, 20054; KEGG R01895; MetaNetX MNXR103437

4. D-ribulokinase (D-ribulose) (RBK_Dr), EC 2.7.1.16, 2.7.1.47
   ATP + D-Ribulose => ADP + H+ + D-Ribulose 5-phosphate  (cytosol)
   Genes: NOCFIE_03213
   Rhea 17601, 17602; KEGG R01526; MetaNetX MNXR103432